2702.473 (emmamglass/bacterialvaginosis_interactions): Phenylalanine, tyrosine and tryptophan biosynthesis
Organism: Gardnerella vaginalis
14 reactions and 13 genes.
The model file names no subsystems; reactions are grouped by the subsystem or pathway that their identifiers have in BiGG, VMH, KEGG or MetaCyc, so a group may be only a fragment of its pathway.
Gene identifiers with a prefix, such as ptp:RCA23_c30470, appear to be sequence matches in KEGG and can belong to other species.

reaction | equation | compartment | EC | gene rule | PMID
rxn27110_c: Shikimate 5-Dehydrogenase | Shikimate + NADP <-> 3-Dehydroshikimate + NADPH + H+ | cytosol | 1.1.1.25, 1.1.1.282 | ptp:RCA23_c30470 or gva:HMPREF0424_0911 | -
rxn30580_c: 3-DEHYDROQUINATE-DEHYDRATASE-RXN | 5-Dehydroquinate <-> H2O + 3-Dehydroshikimate | cytosol | 4.2.1.10 | gva:HMPREF0424_0381 | -
rxn19253_c: L-Arogenate hydro-lyase (decarboxylating) | Pretyrosine + H+ -> L-Phenylalanine + H2O + CO2 | cytosol | 4.2.1.51, 4.2.1.91 | bbay:A4V04_08065 or gva:HMPREF0424_0482 or vow:A9237_17550 | -
rxn38069_c: Dahpsyn-Rxn.N | H2O + Phosphoenolpyruvate + D-Erythrose4-phosphate -> DAHP + Phosphate | cytosol | 2.5.1.54, 4.1.2.15 | gva:HMPREF0424_0218 | -
rxn32559_c: 3-Dehydroquinate-Synthase-Rxn.D | DAHP -> Phosphate + 5-Dehydroquinate | cytosol | 4.2.3.4 | gva:HMPREF0424_0380 | -
rxn38274_c: ANPRT | Anthranilate + PRPP -> N-5-phosphoribosyl-anthranilate + PPi + H+ | cytosol | 2.4.2.18 | daa:AKL17_1428 | -
rxn02508_c: N-(5-Phospho-beta-D-ribosyl)anthranilate ketol-isomerase | N-5-phosphoribosyl-anthranilate <-> 1-(2-carboxyphenylamino)-1-deoxyribulose 5-phosphate | cytosol | 5.3.1.24 | - | -
rxn02507_c: 1-(2-Carboxyphenylamino)-1-Deoxy-D-Ribulose-5-Phosphate Carboxy-Lyase(Cyclizing) | 1-(2-carboxyphenylamino)-1-deoxyribulose 5-phosphate + H+ -> Indoleglycerol phosphate + H2O + CO2 | cytosol | 4.1.1.48 | - | -
rxn38710_c: ATP:shikimate 3-phosphotransferase | ATP + Shikimate <-> ADP + H+ + 3-phosphoshikimate | cytosol | 2.7.1.71 | gva:HMPREF0424_0380 | -
rxn33166_c: 3-Phosphoshikimate 1-Carboxyvinyltransferase | 3-phosphoshikimate + Phosphoenolpyruvate -> Phosphate + 5-O--1-Carboxyvinyl-3-phosphoshikimate | cytosol | 2.5.1.19 | gva:HMPREF0424_0622 | -
rxn32460_c: Chorismate Synthase | 5-O--1-Carboxyvinyl-3-phosphoshikimate -> Phosphate + Chorismate | cytosol | 4.2.3.5 | gva:HMPREF0424_0379 | -
rxn33299_c: Chorismate Mutase | Chorismate -> Prephenate | cytosol | 5.4.99.5 | gva:HMPREF0424_0482 or gva:HMPREF0424_0113 | -
rxn33346_c: Prephenate Dehydratase | Prephenate + H+ -> Phenylpyruvate + H2O + CO2 | cytosol | 4.2.1.51, 4.2.1.91 | bbay:A4V04_08065 or gva:HMPREF0424_0482 or vow:A9237_17550 | -
rxn33078_c: Prephenate Dehydrogenase | NAD + Prephenate -> NADH + CO2 + p-hydroxyphenylpyruvate | cytosol | 1.3.1.12 | gva:HMPREF0424_0483 | -